KBase model GCF_000012745.1: Carotenoid biosynthesis
Organism: Thiobacillus denitrificans ATCC 25259
3 reactions and 1 gene.
The model file names no subsystems; reactions are grouped by the subsystem or pathway that their identifiers have in BiGG, VMH, KEGG or MetaCyc, so a group may be only a fragment of its pathway.

1. Geranylgeranyl-diphosphate:geranylgeranyl-diphosphate geranylgeranyltransferase, EC 2.5.1.32, 2.5.1.99
   2 Geranylgeranyl diphosphate -> PPi + H+ + Prephytoene diphosphate  (cytosol)
   Genes: TBD_RS08490

2. prephytoene diphosphate:geranylgeranyl-diphosphate geranylgeranyltransferase, EC 2.5.1.32
   Prephytoene diphosphate -> PPi + H+ + 15-cis-Phytoene  (cytosol)
   Genes: TBD_RS08490

3. prephytoene diphosphate:geranylgeranyl-diphosphate geranylgeranyltransferase, EC 2.5.1.32
   Prephytoene diphosphate -> PPi + H+ + Phytoene  (cytosol)
   Genes: TBD_RS08490